One subsystem of SRR9220087.asm1 (Gibbons-Lab/2021_microbiome_course_data), a genome-scale metabolic model of an organism or community that the file does not name: 3 reactions and 1 gene.
The model file names no subsystems; reactions are grouped by the subsystem or pathway that their identifiers have in BiGG, VMH, KEGG or MetaCyc, so a group may be only a fragment of its pathway.

1. 4 amino 5 hydroxymethyl 2 methylpyrimidine synthetase
   5-amino-1-(5-phospho-D-ribosyl)imidazole + 2 H+ -> 4-Amino-5-hydroxymethyl-2-methylpyrimidine + Glycolaldehyde + Phosphate  (cytosol)
   Genes: k141_85_32

2. Thiamin phosphatase, EC 3.1.3.2
   H2O + Thiamin monophosphate -> Phosphate + Thiamin  (cytosol)

3. Thiaminase, EC 3.5.99.2
   H2O + Thiamin -> 4-Amino-5-hydroxymethyl-2-methylpyrimidine + 4-Methyl-5-(2-hydroxyethyl)-thiazole + H+  (cytosol)

Subsystem: Thiamine metabolism